EMBL GEMs Terriglobus roseus DSM 18391: Cell Envelope Biosynthesis
Organism: Terriglobus roseus DSM 18391
113 reactions and 44 genes.
The model file names no subsystems; reactions are grouped by the subsystem or pathway that their identifiers have in BiGG, VMH, KEGG or MetaCyc, so a group may be only a fragment of its pathway.

- Acetoacetyl-ACP + H+ + NADPH <=> (3R)-3-Hydroxyacyl-[acyl-carrier protein] + NADP+ in the cytosol. 3-oxoacyl-[acyl-carrier-protein] reductase (n-C4:0) (EC 1.1.1.100), encoded by WP_014785101.1 or WP_014786203.1 or WP_014787290.1.
- (3R)-3-Hydroxyacyl-[acyl-carrier protein] => But-2-enoyl-[acyl-carrier protein] + H2O in the cytosol. 3-hydroxyacyl-[acyl-carrier-protein] dehydratase (n-C4:0) (EC 4.2.1.58), encoded by WP_014787566.1.
- But-2-enoyl-[acyl-carrier protein] + H+ + NADH => Butyryl-ACP (n-C4:0ACP) + NAD+ in the cytosol. Enoyl-[acyl-carrier-protein] reductase (NADH) (n-C4:0) (EC 2.3.1.-), encoded by WP_014786870.1.
- Butyryl-ACP (n-C4:0ACP) + H+ + Malonyl-[acyl-carrier protein] => 3-Oxohexanoyl-[acyl-carrier protein] + Acyl carrier protein + CO2 in the cytosol. 3-oxoacyl-[acyl-carrier-protein] synthase (n-C6:0) (EC 2.3.1.86), encoded by WP_014784470.1 or WP_014784849.1 or WP_014787717.1.
- 3-Oxohexanoyl-[acyl-carrier protein] + H+ + NADPH <=> (R)-3-Hydroxyhexanoyl-[acyl-carrier protein] + NADP+ in the cytosol. 3-oxoacyl-[acyl-carrier-protein] reductase (n-C6:0) (EC 2.3.1.86), encoded by WP_014785101.1 or WP_014786203.1 or WP_014787290.1.
- (R)-3-Hydroxyhexanoyl-[acyl-carrier protein] => H2O + Trans-Hex-2-enoyl-[acyl-carrier protein] in the cytosol. 3-hydroxyacyl-[acyl-carrier-protein] dehydratase (n-C6:0) (EC 4.2.1.59), encoded by WP_014787566.1.
- H+ + NADH + Trans-Hex-2-enoyl-[acyl-carrier protein] => Hexanoyl-ACP (n-C6:0ACP) + NAD+ in the cytosol. Enoyl-[acyl-carrier-protein] reductase (NADH) (n-C6:0) (EC 2.3.1.-), encoded by WP_014786870.1.
- H+ + Hexanoyl-ACP (n-C6:0ACP) + Malonyl-[acyl-carrier protein] => 3-Oxooctanoyl-[acyl-carrier protein] + Acyl carrier protein + CO2 in the cytosol. 3-oxoacyl-[acyl-carrier-protein] synthase (n-C8:0) (EC 2.3.1.86), encoded by WP_014784470.1 or WP_014784849.1 or WP_014787717.1.
- 3-Oxooctanoyl-[acyl-carrier protein] + H+ + NADPH <=> (R)-3-Hydroxyoctanoyl-[acyl-carrier protein] + NADP+ in the cytosol. 3-oxoacyl-[acyl-carrier-protein] reductase (n-C8:0) (EC 2.3.1.86), encoded by WP_014785101.1 or WP_014786203.1 or WP_014787290.1.
- (R)-3-Hydroxyoctanoyl-[acyl-carrier protein] => H2O + Trans-Oct-2-enoyl-[acyl-carrier protein] in the cytosol. 3-hydroxyacyl-[acyl-carrier-protein] dehydratase (n-C8:0) (EC 4.2.1.59), encoded by WP_014787566.1.
- H+ + NADH + Trans-Oct-2-enoyl-[acyl-carrier protein] => NAD+ + Octanoyl-ACP (n-C8:0ACP) in the cytosol. Enoyl-[acyl-carrier-protein] reductase (NADH) (n-C8:0) (EC 2.3.1.-), encoded by WP_014786870.1.
- H+ + Malonyl-[acyl-carrier protein] + Octanoyl-ACP (n-C8:0ACP) => 3-Oxodecanoyl-[acyl-carrier protein] + Acyl carrier protein + CO2 in the cytosol. 3-oxoacyl-[acyl-carrier-protein] synthase (n-C10:0) (EC 2.3.1.86), encoded by WP_014784470.1 or WP_014784849.1 or WP_014787717.1.
- 3-Oxodecanoyl-[acyl-carrier protein] + H+ + NADPH <=> (R)-3-Hydroxydecanoyl-[acyl-carrier protein] + NADP+ in the cytosol. 3-oxoacyl-[acyl-carrier-protein] reductase (n-C10:0) (EC 2.3.1.86), encoded by WP_014785101.1 or WP_014786203.1 or WP_014787290.1.
- (R)-3-Hydroxydecanoyl-[acyl-carrier protein] => H2O + Trans-Dec-2-enoyl-[acyl-carrier protein] in the cytosol. 3-hydroxyacyl-[acyl-carrier-protein] dehydratase (n-C10:0) (EC 4.2.1.59), encoded by WP_014787566.1.
- H+ + NADH + Trans-Dec-2-enoyl-[acyl-carrier protein] => Decanoyl-ACP (n-C10:0ACP) + NAD+ in the cytosol. Enoyl-[acyl-carrier-protein] reductase (NADH) (n-C10:0) (EC 2.3.1.-), encoded by WP_014786870.1.
- Decanoyl-ACP (n-C10:0ACP) + H+ + Malonyl-[acyl-carrier protein] => 3-Oxododecanoyl-[acyl-carrier protein] + Acyl carrier protein + CO2 in the cytosol. 3-oxoacyl-[acyl-carrier-protein] synthase (n-C12:0) (EC 2.3.1.86), encoded by WP_014784470.1 or WP_014784849.1 or WP_014787717.1.
- 3-Oxododecanoyl-[acyl-carrier protein] + H+ + NADPH <=> (R)-3-Hydroxydodecanoyl-[acyl-carrier protein] + NADP+ in the cytosol. 3-oxoacyl-[acyl-carrier-protein] reductase (n-C12:0) (EC 2.3.1.86), encoded by WP_014785101.1 or WP_014786203.1 or WP_014787290.1.
- (R)-3-Hydroxydodecanoyl-[acyl-carrier protein] => H2O + Trans-Dodec-2-enoyl-[acyl-carrier protein] in the cytosol. 3-hydroxyacyl-[acyl-carrier-protein] dehydratase (n-C12:0) (EC 4.2.1.59), encoded by WP_014787566.1.
- H+ + NADH + Trans-Dodec-2-enoyl-[acyl-carrier protein] => Dodecanoyl-ACP (n-C12:0ACP) + NAD+ in the cytosol. Enoyl-[acyl-carrier-protein] reductase (NADH) (n-C12:0) (EC 2.3.1.-), encoded by WP_014786870.1.
- Dodecanoyl-ACP (n-C12:0ACP) + H+ + Malonyl-[acyl-carrier protein] => 3-Oxotetradecanoyl-[acyl-carrier protein] + Acyl carrier protein + CO2 in the cytosol. 3-oxoacyl-[acyl-carrier-protein] synthase (n-C14:0) (EC 2.3.1.86), encoded by WP_014784470.1 or WP_014784849.1 or WP_014787717.1.
- 3-Oxotetradecanoyl-[acyl-carrier protein] + H+ + NADPH <=> (R)-3-Hydroxytetradecanoyl-[acyl-carrier protein] + NADP+ in the cytosol. 3-oxoacyl-[acyl-carrier-protein] reductase (n-C14:0) (EC 2.3.1.86), encoded by WP_014785101.1 or WP_014786203.1 or WP_014787290.1.
- (R)-3-Hydroxytetradecanoyl-[acyl-carrier protein] => H2O + Trans-Tetradec-2-enoyl-[acyl-carrier protein] in the cytosol. 3-hydroxyacyl-[acyl-carrier-protein] dehydratase (n-C14:0) (EC 4.2.1.59), encoded by WP_014787566.1.
- H+ + NADH + Trans-Tetradec-2-enoyl-[acyl-carrier protein] => Myristoyl-ACP (n-C14:0ACP) + NAD+ in the cytosol. Enoyl-[acyl-carrier-protein] reductase (NADH) (n-C14:0) (EC 2.3.1.-), encoded by WP_014786870.1.
- H+ + Malonyl-[acyl-carrier protein] + Myristoyl-ACP (n-C14:0ACP) => 3-Oxohexadecanoyl-[acyl-carrier protein] + Acyl carrier protein + CO2 in the cytosol. 3-oxoacyl-[acyl-carrier-protein] synthase (n-C16:0) (EC 2.3.1.86), encoded by WP_014784470.1 or WP_014784849.1 or WP_014787717.1.
- 3-Oxohexadecanoyl-[acyl-carrier protein] + H+ + NADPH <=> R-3-hydroxypalmitoyl-[acyl-carrier protein] + NADP+ in the cytosol. 3-oxoacyl-[acyl-carrier-protein] reductase (n-C16:0) (EC 2.3.1.86), encoded by WP_014785101.1 or WP_014786203.1 or WP_014787290.1.
- R-3-hydroxypalmitoyl-[acyl-carrier protein] => H2O + Trans-Hexadec-2-enoyl-[acyl-carrier protein] in the cytosol. 3-hydroxyacyl-[acyl-carrier-protein] dehydratase (n-C16:0) (EC 4.2.1.59), encoded by WP_014787566.1.
- H+ + NADH + Trans-Hexadec-2-enoyl-[acyl-carrier protein] => NAD+ + Palmitoyl-ACP (n-C16:0ACP) in the cytosol. Enoyl-[acyl-carrier-protein] reductase (NADH) (n-C16:0) (EC 1.3.1.9), encoded by WP_014786870.1.
- H+ + Malonyl-[acyl-carrier protein] + Palmitoyl-ACP (n-C16:0ACP) => 3-Oxooctadecanoyl-[acyl-carrier protein] + Acyl carrier protein + CO2 in the cytosol. 3-oxoacyl-[acyl-carrier-protein] synthase (n-C18:0) (EC 2.3.1.41), encoded by WP_014784470.1 or WP_014784849.1 or WP_014787717.1.
- 3-Oxooctadecanoyl-[acyl-carrier protein] + H+ + NADPH <=> (R)-3-Hydroxyoctadecanoyl-[acyl-carrier protein] + NADP+ in the cytosol. 3-oxoacyl-[acyl-carrier-protein] reductase (n-C18:0) (EC 1.1.1.100), encoded by WP_014785101.1 or WP_014786203.1 or WP_014787290.1.
- (R)-3-Hydroxyoctadecanoyl-[acyl-carrier protein] => H2O + Trans-octadec-2-enoyl-[acyl-carrier protein] in the cytosol. 3-hydroxyacyl-[acyl-carrier-protein] dehydratase (n-C18:0) (EC 4.2.1.61), encoded by WP_014787566.1.
- H+ + NADH + Trans-octadec-2-enoyl-[acyl-carrier protein] => NAD+ + Octadecanoyl-ACP (n-C18:0ACP) in the cytosol. Enoyl-[acyl-carrier-protein] reductase (NADH) (n-C18:0) (EC 1.3.1.9), encoded by WP_014786870.1.
- H+ + NADPH + Trans-octadec-2-enoyl-[acyl-carrier protein] => NADP+ + Octadecanoyl-ACP (n-C18:0ACP) in the cytosol. Enoyl-[acyl-carrier-protein] reductase (NADPH) (n-C18:0) (EC 1.3.1.10), encoded by WP_014786870.1.
- Acyl carrier protein + ATP + Tetradecanoate (n-C14:0) => AMP + Myristoyl-ACP (n-C14:0ACP) + Diphosphate in the cytosol. Acyl-[acyl-carrier-protein] synthetase (n-C14:0) (EC 6.2.1.20), encoded by WP_014787309.1.
- Acyl carrier protein + ATP + Tetradecenoate (n-C14:1) => AMP + Diphosphate + Cis-tetradec-7-enoyl-[acyl-carrier protein] (n-C14:1) in the cytosol. Acyl-[acyl-carrier-protein] synthetase  (n-C14:1) (EC 6.2.1.20), encoded by WP_014787309.1.
- H+ + Malonyl-[acyl-carrier protein] + Cis-tetradec-7-enoyl-[acyl-carrier protein] (n-C14:1) => 3-oxo-cis-palm-9-eoyl-[acyl-carrier protein] + Acyl carrier protein + CO2 in the cytosol. 3-oxoacyl-[acyl-carrier-protein] synthase (n-C16:1) (EC 2.3.1.41), encoded by WP_014784470.1 or WP_014784849.1 or WP_014787717.1.
- 3-oxo-cis-palm-9-eoyl-[acyl-carrier protein] + H+ + NADPH => (R)-3-hydroxy-cis-palm-9-eoyl-[acyl-carrier protein] + NADP+ in the cytosol. 3-oxoacyl-[acyl-carrier-protein] reductase (n-C16:1) (EC 1.1.1.100), encoded by WP_014785101.1 or WP_014786203.1 or WP_014787290.1.
- (R)-3-hydroxy-cis-palm-9-eoyl-[acyl-carrier protein] => H2O + Trans-3-cis-9-palmitoleoyl-[acyl-carrier protein] in the cytosol. 3-hydroxyacyl-[acyl-carrier-protein] dehydratase (n-C16:1) (EC 4.2.1.61), encoded by WP_014787566.1.
- H+ + NADH + Trans-3-cis-9-palmitoleoyl-[acyl-carrier protein] => Cis-hexadec-9-enoyl-[acyl-carrier protein] (n-C16:1) + NAD+ in the cytosol. Enoyl-[acyl-carrier-protein] reductase (NADH) (n-C16:1) (EC 1.3.1.9), encoded by WP_014786870.1.
- H+ + Cis-hexadec-9-enoyl-[acyl-carrier protein] (n-C16:1) + Malonyl-[acyl-carrier protein] => 3-oxo-cis-vacc-11-enoyl-[acyl-carrier protein] + Acyl carrier protein + CO2 in the cytosol. 3-oxoacyl-[acyl-carrier-protein] synthase (n-C18:1) (EC 2.3.1.179), encoded by WP_014784470.1 or WP_014784849.1 or WP_014787717.1.
- 3-oxo-cis-vacc-11-enoyl-[acyl-carrier protein] + H+ + NADPH => (R)-3-hydroxy-cis-vacc-11-enoyl-[acyl-carrier protein] + NADP+ in the cytosol. 3-oxoacyl-[acyl-carrier-protein] reductase (n-C18:1) (EC 1.1.1.100), encoded by WP_014785101.1 or WP_014786203.1 or WP_014787290.1.
- (R)-3-hydroxy-cis-vacc-11-enoyl-[acyl-carrier protein] => H2O + Trans-3-cis-11-vacceoyl-[acyl-carrier protein] in the cytosol. 3-hydroxyacyl-[acyl-carrier-protein] dehydratase (n-C18:1) (EC 4.2.1.61), encoded by WP_014787566.1.
- H+ + NADH + Trans-3-cis-11-vacceoyl-[acyl-carrier protein] => NAD+ + Cis-octadec-11-enoyl-[acyl-carrier protein] (n-C18:1) in the cytosol. Enoyl-[acyl-carrier-protein] reductase (NADH) (n-C18:1) (EC 1.3.1.9), encoded by WP_014786870.1.
- H+ + NADPH + Trans-3-cis-11-vacceoyl-[acyl-carrier protein] => NADP+ + Cis-octadec-11-enoyl-[acyl-carrier protein] (n-C18:1) in the cytosol. Enoyl-[acyl-carrier-protein] reductase (NADPH) (n-C18:1) (EC 1.3.1.10), encoded by WP_014786870.1.
- Acyl carrier protein + ATP + Hexadecanoate (n-C16:0) => AMP + Palmitoyl-ACP (n-C16:0ACP) + Diphosphate in the cytosol. Acyl-[acyl-carrier-protein] synthetase  (n-C16:0) (EC 6.2.1.20), encoded by WP_014787309.1.
- Acyl carrier protein + ATP + Hexadecenoate (n-C16:1) => AMP + Cis-hexadec-9-enoyl-[acyl-carrier protein] (n-C16:1) + Diphosphate in the cytosol. Acyl-[acyl-carrier-protein] synthetase  (n-C16:1), encoded by WP_014787309.1.
- Acyl carrier protein + ATP + Octadecenoate (n-C18:1) => AMP + Cis-octadec-11-enoyl-[acyl-carrier protein] (n-C18:1) + Diphosphate in the cytosol. Acyl-[acyl-carrier-protein] synthetase  (n-C18:1), encoded by WP_014787309.1.
- Acyl carrier protein + ATP + Octadecanoate (n-C18:0) => AMP + Octadecanoyl-ACP (n-C18:0ACP) + Diphosphate in the cytosol. Acyl-[acyl-carrier-protein] synthetase  (n-C18:0) (EC 6.2.1.20), encoded by WP_014787309.1.
- Acyl carrier protein + ATP + Dodecanoate (n-C12:0) => AMP + Dodecanoyl-ACP (n-C12:0ACP) + Diphosphate in the cytosol. Acyl-[acyl-carrier-protein] synthetase  (n-C12:0) (EC 6.2.1.), encoded by WP_014787309.1.
- Acyl carrier protein + ATP + Decanoate (n-C10:0) => AMP + Decanoyl-ACP (n-C10:0ACP) + Diphosphate in the cytosol. Acyl-[acyl-carrier-protein] synthetase  (n-C10:0) (EC 6.2.1.20), encoded by WP_014787309.1.
- Decanoyl-ACP (n-C10:0ACP) + H2O => Acyl carrier protein + Decanoate (n-C10:0) + H+ in the cytosol. Fatty-acyl-ACP hydrolase (EC 3.1.2.21), no gene assigned.
- Acyl carrier protein + ATP + Octanoate (n-C8:0) => AMP + Octanoyl-ACP (n-C8:0ACP) + Diphosphate in the cytosol. Acyl-[acyl-carrier-protein] synthetase  (n-C8:0) (EC 6.2.1.), encoded by WP_014787309.1.
- H2O + Octanoyl-ACP (n-C8:0ACP) => Acyl carrier protein + H+ + Octanoate (n-C8:0) in the cytosol. Fatty-acyl-ACP hydrolase (EC 3.1.2.21), no gene assigned.
- H+ + NADPH + Trans-3-cis-9-palmitoleoyl-[acyl-carrier protein] => Cis-hexadec-9-enoyl-[acyl-carrier protein] (n-C16:1) + NADP+ in the cytosol. Enoyl-[acyl-carrier-protein] reductase (NADPH) (n-C16:1) (EC 1.3.1.10), encoded by WP_014786870.1.
- H+ + NADPH + Trans-Hexadec-2-enoyl-[acyl-carrier protein] => NADP+ + Palmitoyl-ACP (n-C16:0ACP) in the cytosol. Enoyl-[acyl-carrier-protein] reductase (NADPH) (n-C16:0) (EC 1.3.1.10), encoded by WP_014786870.1.
- H+ + NADPH + Trans-Tetradec-2-enoyl-[acyl-carrier protein] => Myristoyl-ACP (n-C14:0ACP) + NADP+ in the cytosol. Enoyl-[acyl-carrier-protein] reductase (NADPH) (n-C14:0) (EC 2.3.1.86), encoded by WP_014786870.1.
- H+ + NADPH + Trans-Dodec-2-enoyl-[acyl-carrier protein] => Dodecanoyl-ACP (n-C12:0ACP) + NADP+ in the cytosol. Enoyl-[acyl-carrier-protein] reductase (NADPH) (n-C12:0) (EC 2.3.1.86), encoded by WP_014786870.1.
- H+ + NADPH + Trans-Dec-2-enoyl-[acyl-carrier protein] => Decanoyl-ACP (n-C10:0ACP) + NADP+ in the cytosol. Enoyl-[acyl-carrier-protein] reductase (NADPH) (n-C10:0) (EC 2.3.1.86), encoded by WP_014786870.1.
- Trans-Dec-2-enoyl-[acyl-carrier protein] <=> Cis-dec-3-enoyl-[acyl-carrier protein] (n-C10:1) in the cytosol. Trans-2-decenoyl-ACP isomerase, encoded by WP_014787566.1.
- Cis-dec-3-enoyl-[acyl-carrier protein] (n-C10:1) + H+ + Malonyl-[acyl-carrier protein] => 3-oxo-cis-dodec-5-enoyl-[acyl-carrier protein] + Acyl carrier protein + CO2 in the cytosol. 3-oxoacyl-[acyl-carrier-protein] synthase (n-C12:1) (EC 2.3.1.41), encoded by WP_014784470.1 or WP_014784849.1 or WP_014787717.1.
- 3-oxo-cis-dodec-5-enoyl-[acyl-carrier protein] + H+ + NADPH => (R)-3-hydroxy-cis-dodec-5-enoyl-[acyl-carrier protein] + NADP+ in the cytosol. 3-oxoacyl-[acyl-carrier-protein] reductase (n-C12:1) (EC 1.1.1.100), encoded by WP_014785101.1 or WP_014786203.1 or WP_014787290.1.
- (R)-3-hydroxy-cis-dodec-5-enoyl-[acyl-carrier protein] => H2O + Trans-3-cis-5-dodecenoyl-[acyl-carrier protein] in the cytosol. 3-hydroxyacyl-[acyl-carrier-protein] dehydratase (n-C12:1) (EC 4.2.1.61), encoded by WP_014787566.1.
- H+ + NADH + Trans-3-cis-5-dodecenoyl-[acyl-carrier protein] => Cis-dodec-5-enoyl-[acyl-carrier protein] (n-C12:1) + NAD+ in the cytosol. Enoyl-[acyl-carrier-protein] reductase (NADH) (n-C12:1) (EC 1.3.1.9), encoded by WP_014786870.1.
- Cis-dodec-5-enoyl-[acyl-carrier protein] (n-C12:1) + H+ + Malonyl-[acyl-carrier protein] => 3-oxo-cis-myristol-7-eoyl-[acyl-carrier protein] + Acyl carrier protein + CO2 in the cytosol. 3-oxoacyl-[acyl-carrier-protein] synthase (n-C14:1) (EC 2.3.1.41), encoded by WP_014784470.1 or WP_014784849.1 or WP_014787717.1.
- 3-oxo-cis-myristol-7-eoyl-[acyl-carrier protein] + H+ + NADPH => (R)-3-hydroxy-cis-myristol-7-eoyl-[acyl-carrier protein] + NADP+ in the cytosol. 3-oxoacyl-[acyl-carrier-protein] reductase (n-C14:1) (EC 1.1.1.100), encoded by WP_014785101.1 or WP_014786203.1 or WP_014787290.1.
- (R)-3-hydroxy-cis-myristol-7-eoyl-[acyl-carrier protein] => H2O + Trans-3-cis-7-myristoleoyl-[acyl-carrier protein] in the cytosol. 3-hydroxyacyl-[acyl-carrier-protein] dehydratase (n-C14:1) (EC 4.2.1.61), encoded by WP_014787566.1.
- H+ + NADH + Trans-3-cis-7-myristoleoyl-[acyl-carrier protein] => NAD+ + Cis-tetradec-7-enoyl-[acyl-carrier protein] (n-C14:1) in the cytosol. Enoyl-[acyl-carrier-protein] reductase (NADH) (n-C14:1) (EC 1.3.1.9), encoded by WP_014786870.1.
- H+ + NADPH + Trans-3-cis-7-myristoleoyl-[acyl-carrier protein] => NADP+ + Cis-tetradec-7-enoyl-[acyl-carrier protein] (n-C14:1) in the cytosol. Enoyl-[acyl-carrier-protein] reductase (NADPH) (n-C14:1) (EC 1.3.1.10), encoded by WP_014786870.1.
- H+ + NADPH + Trans-3-cis-5-dodecenoyl-[acyl-carrier protein] => Cis-dodec-5-enoyl-[acyl-carrier protein] (n-C12:1) + NADP+ in the cytosol. Enoyl-[acyl-carrier-protein] reductase (NADPH) (n-C12:1) (EC 1.3.1.10), encoded by WP_014786870.1.
- H+ + NADPH + Trans-Oct-2-enoyl-[acyl-carrier protein] => NADP+ + Octanoyl-ACP (n-C8:0ACP) in the cytosol. Enoyl-[acyl-carrier-protein] reductase (NADPH) (n-C8:0) (EC 2.3.1.86), encoded by WP_014786870.1.
- H+ + NADPH + Trans-Hex-2-enoyl-[acyl-carrier protein] => Hexanoyl-ACP (n-C6:0ACP) + NADP+ in the cytosol. Enoyl-[acyl-carrier-protein] reductase (NADPH) (n-C6:0) (EC 2.3.1.86), encoded by WP_014786870.1.
- But-2-enoyl-[acyl-carrier protein] + H+ + NADPH => Butyryl-ACP (n-C4:0ACP) + NADP+ in the cytosol. Enoyl-[acyl-carrier-protein] reductase (NADPH) (n-C4:0) (EC 2.3.1.86), encoded by WP_014786870.1.
- 2 D-Alanine + ATP <=> ADP + D-Alanyl-D-alanine + H+ + Phosphate in the cytosol. D-alanine-D-alanine ligase (reversible) (EC 6.3.2.4), encoded by WP_014786915.1 or WP_014787417.1.
- D-Alanyl-D-alanine + ATP + UDP-N-acetylmuramoyl-L-alanyl-D-gamma-glutamyl-meso-2,6-diaminopimelate => ADP + H+ + Phosphate + UDP-N-acetylmuramoyl-L-alanyl-D-glutamyl-meso-2,6-diaminopimeloyl-D-alanyl-D-alanine in the cytosol. UDP-N-acetylmuramoyl-L-alanyl-D-glutamyl-meso-2,6-diaminopimeloyl-D-alanyl-D-alanine synthetase (EC 6.3.2.10), encoded by WP_014786923.1.
- Undecaprenyl phosphate + UDP-N-acetylmuramoyl-L-alanyl-D-glutamyl-meso-2,6-diaminopimeloyl-D-alanyl-D-alanine => Undecaprenyl-diphospho-N-acetylmuramoyl-L-alanyl-D-glutamyl-meso-2,6-diaminopimeloyl-D-alanyl-D-alanine + UMP in the cytosol. Phospho-N-acetylmuramoyl-pentapeptide-transferase (meso-2,6-diaminopimelate) (EC 2.7.8.13), encoded by WP_014786922.1.
- UDP-N-acetyl-D-glucosamine + Undecaprenyl-diphospho-N-acetylmuramoyl-L-alanyl-D-glutamyl-meso-2,6-diaminopimeloyl-D-alanyl-D-alanine => H+ + Undecaprenyl-diphospho-N-acetylmuramoyl-(N-acetylglucosamine)-L-ala-D-glu-meso-2,6-diaminopimeloyl-D-ala-D-ala + UDP in the cytosol. UDP-N-acetylglucosamine-N-acetylmuramyl-(pentapeptide)pyrophosphoryl-undecaprenol N-acetylglucosamine transferase (EC 2.4.1.227), encoded by WP_014786919.1.
- Ethanolamine => Acetaldehyde + Ammonium in the cytosol. Ethanolamine ammonia-lyase (EC 4.3.1.7), encoded by WP_014785163.1 and WP_014785164.1.
- H2O + Tetradecanoyl-CoA (n-C14:0CoA) => CoA + H+ + Tetradecanoate (n-C14:0) in the cytosol. Fatty-acid-CoA thioesterase (tetradecanoate) (EC 3.1.2.2), encoded by WP_014786195.1.
- H2O + Palmitoyl-CoA (n-C16:0CoA) => CoA + H+ + Hexadecanoate (n-C16:0) in the cytosol. Fatty-acid-CoA thioesterase (hexadecanoate) (EC 3.1.2.22), encoded by WP_014786195.1.
- ATP [cytosol] + CoA [cytosol] + H+ [periplasm] + Tetradecenoate (n-C14:1) [periplasm] => AMP [cytosol] + H+ [cytosol] + Diphosphate [cytosol] + Tetradecenoyl-CoA (n-C14:1CoA) [cytosol]. Fatty-acid-CoA ligase (tetradecenoate transport via vectoral Co-A coupling), no gene assigned.
- H2O + Tetradecenoyl-CoA (n-C14:1CoA) => CoA + H+ + Tetradecenoate (n-C14:1) in the cytosol. Fatty-acid-CoA thioesterase (tetradecenoate), no gene assigned.
- ATP [cytosol] + CoA [cytosol] + H+ [periplasm] + Hexadecenoate (n-C16:1) [periplasm] => AMP [cytosol] + H+ [cytosol] + Hexadecenoyl-CoA (n-C16:1CoA) [cytosol] + Diphosphate [cytosol]. Fatty-acid-CoA ligase (hexadecenoate transport via vectoral Co-A coupling), no gene assigned.
- H2O + Hexadecenoyl-CoA (n-C16:1CoA) => CoA + H+ + Hexadecenoate (n-C16:1) in the cytosol. Fatty-acid-CoA thioesterase (hexadecenoate), encoded by WP_014786195.1.
- Acetyl-CoA + D-Glucosamine 1-phosphate => N-Acetyl-D-glucosamine 1-phosphate + CoA + H+ in the cytosol. Glucosamine-1-phosphate N-acetyltransferase (EC 2.3.1.157), encoded by WP_014785261.1.
- N-Acetyl-D-glucosamine 1-phosphate + H+ + UTP => Diphosphate + UDP-N-acetyl-D-glucosamine in the cytosol. UDP-N-acetylglucosamine diphosphorylase (EC 2.7.7.23), encoded by WP_014785261.1.
- Phosphoenolpyruvate + UDP-N-acetyl-D-glucosamine => Phosphate + UDP-N-acetyl-3-O-(1-carboxyvinyl)-D-glucosamine in the cytosol. UDP-N-acetylglucosamine 1-carboxyvinyltransferase (EC 2.5.1.7), encoded by WP_014785270.1.
- H+ + NADPH + UDP-N-acetyl-3-O-(1-carboxyvinyl)-D-glucosamine => NADP+ + UDP-N-acetylmuramate in the cytosol. UDP-N-acetylenolpyruvoylglucosamine reductase (EC 1.3.1.98), encoded by WP_014786699.1.
- L-Alanine + ATP + UDP-N-acetylmuramate => ADP + H+ + Phosphate + UDP-N-acetylmuramoyl-L-alanine in the cytosol. UDP-N-acetylmuramoyl-L-alanine synthetase (EC 6.3.2.8), encoded by WP_014786916.1.
- ATP + D-Glutamate + UDP-N-acetylmuramoyl-L-alanine => ADP + H+ + Phosphate + UDP-N-acetylmuramoyl-L-alanyl-D-glutamate in the cytosol. UDP-N-acetylmuramoyl-L-alanyl-D-glutamate synthetase (EC 6.3.2.9), encoded by WP_014786921.1.
- Meso-2,6-Diaminoheptanedioate + ATP + UDP-N-acetylmuramoyl-L-alanyl-D-glutamate => ADP + H+ + Phosphate + UDP-N-acetylmuramoyl-L-alanyl-D-gamma-glutamyl-meso-2,6-diaminopimelate in the cytosol. UDP-N-acetylmuramoyl-L-alanyl-D-glutamyl-meso-2,6-diaminopimelate synthetase (EC 6.3.2.13), encoded by WP_014786924.1.
- CTP + D-Glucose 1-phosphate + H+ <=> Diphosphate + CDP-glucose in the cytosol. Alpha-D-glucose cytidylyltransferase (EC 2.7.7.33), encoded by WP_014785499.1.
- CDP-glucose => H2O + CDP-4-dehydro-6-deoxy-D-glucose in the cytosol. CDP glucose 4 6 dehydratase (EC 4.2.1.45), no gene assigned.
- H+ + NADH + CDP-4-dehydro-6-deoxy-D-glucose => H2O + NAD+ + CDP-4-dehydro-3-6-dideoxy-D-glucose in the cytosol. CDP 4 dehydro 6 deoxyglucose reductase, no gene assigned.
- H+ + NADH + CDP-4-dehydro-3-6-dideoxy-D-glucose => NAD+ + CDP-abequose in the cytosol. CDP abequose synthase, no gene assigned.
- CDP-abequose + Undecaprenyl diphosphate galactose-rhamnose-mannose => CDP + H+ + Undecaprenyl diphosphate galactose-rhamnose-mannose-abequose in the cytosol. Abequosyl transferase, no gene assigned.
- Acetyl-CoA + Undecaprenyl diphosphate galactose-rhamnose-mannose-abequose => CoA + Undecaprenyl diphosphate galactose-rhamnose-mannose-abequose-acetyl in the cytosol. O-antigen Acetyl-Transferase, no gene assigned.
- DTTP + D-Glucose 1-phosphate + H+ => DTDPglucose + Diphosphate in the cytosol. Glucose-1-phosphate thymidylyltransferase (EC 2.7.7.24), encoded by WP_014784592.1 or WP_014785499.1.
- DTDPglucose => DTDP-4-dehydro-6-deoxy-D-glucose + H2O in the cytosol. DTDPglucose 4,6-dehydratase (EC 4.2.1.46), encoded by WP_014784593.1 or WP_014785498.1 or WP_014785743.1.
- DTDP-4-dehydro-6-deoxy-D-glucose => DTDP-4-dehydro-6-deoxy-L-mannose in the cytosol. DTDP-4-dehydrorhamnose 3,5-epimerase (EC 5.1.3.13), encoded by WP_014784934.1.
- DTDP-4-dehydro-6-deoxy-L-mannose + H+ + NADPH => DTDP-L-rhamnose + NADP+ in the cytosol. DTDP-4-dehydrorhamnose reductase (EC 1.1.1.133), encoded by WP_014784591.1.
- DTDP-L-rhamnose + Undecaprenyl diphosphate galactose => DTDP + H+ + Undecaprenyl diphosphate galactose-rhamnose in the cytosol. Rhamnosyl transferase, no gene assigned.
- GDP-D-mannose + Undecaprenyl diphosphate galactose-rhamnose => GDP + H+ + Undecaprenyl diphosphate galactose-rhamnose-mannose in the cytosol. Mannosyl transferase, no gene assigned.
- D-Glucose 1-phosphate + H+ + UTP => Diphosphate + UDPglucose in the cytosol. UTP-glucose-1-phosphate uridylyltransferase (irreversible) (EC 2.7.7.9), encoded by WP_014787400.1.
- H2O + 2 NAD+ + UDPglucose => 3 H+ + 2 NADH + UDP-D-glucuronate in the cytosol. UDPglucose 6-dehydrogenase (EC 1.1.1.22), encoded by WP_014785141.1 or WP_014785333.1 or WP_014786330.1.
- D-Fructose 6-phosphate + L-Glutamine => D-Glucosamine 6-phosphate + L-Glutamate in the cytosol. Glutamine-fructose-6-phosphate transaminase (EC 2.6.1.16), encoded by WP_014785115.1 or WP_014786356.1 or WP_041592739.1.
- D-Glucosamine 1-phosphate <=> D-Glucosamine 6-phosphate in the cytosol. Phosphoglucosamine mutase (EC 5.4.2.10), encoded by WP_014784168.1 or WP_014784616.1.
- D-Glutamate <=> L-Glutamate in the cytosol. Glutamate racemase (EC 5.1.1.3), encoded by WP_014786872.1.
- H2O + 1D-myo-Inositol 1-phosphate => Myo-Inositol + Phosphate in the cytosol. Myo-inositol 1-phosphatase (EC 3.1.3.25), no gene assigned.
- H2O + Undecaprenyl diphosphate => H+ + Phosphate + Undecaprenyl phosphate in the cytosol. Undecaprenyl-diphosphatase, encoded by WP_014786792.1.
- 2 H+ + Undecaprenyl phosphate + UDPgalactose => UMP + Undecaprenyl diphosphate galactose in the cytosol. Undecaprenol-phosphate galactosephosphotransferase, no gene assigned.
- Undecaprenyl phosphate + Uridine 5''-diphospho-{beta}-4-deoxy-4-amino-L-arabinose => Undecaprenyl phosphate-4-amino-4-deoxy-L-arabinose + UDP in the cytosol. Undecaprenyl phosphate 4-amino-4-deoxy L-arabinose synthase, encoded by WP_014785238.1.
- H2O + Undecaprenyl diphosphate => H+ + Phosphate + Undecaprenyl phosphate in the extracellular space. Undecaprenyl-diphosphatase (periplasm), encoded by WP_014786792.1.
- GDP-D-mannose + H2O => GMP + 2 H+ + D-Mannose 1-phosphate in the cytosol. GDP-mannose phyrophosphatase (EC 3.6.1.21), encoded by WP_014786127.1.
- GDP + H+ + D-Mannose 1-phosphate => GDP-D-mannose + Phosphate in the cytosol. Mannose-1-phosphate guanylyltransferase (GDP) (EC 2.7.7.22), encoded by WP_014787260.1.